Miscellaneous in Homo sapiens
Subsystem of blankName (saracardoso/Metabolic_Models), a genome-scale metabolic model of Homo sapiens. It holds 53 reactions and 68 genes.

- CO2 + H2O => carbonate in the extracellular. MAR05407 (EC 4.2.1.1), encoded by CA12 or CA2 or CA9 or CA14 or CA6 or CA1 or NAE1 or CA3 or CA4 or CA7 or CA5B or CA5A or CA8 or CA13. PMID 10938543, 11493685, 12713833, 12747791, 14640555, 17259996, 17504134, 17826101, 7011879, 7672338. Closed in the default model.
- carbonate => H+ + HCO3- in the extracellular. MAR05409, no gene assigned. Closed in the default model.
- CO2 + H2O => H+ + HCO3- in the cytosol. MAR03955 (EC 4.2.1.1), encoded by CA12 or CA2 or CA9 or CA14 or CA6 or CA1 or NAE1 or CA3 or CA4 or CA7 or CA5B or CA5A or CA8 or CA13. Closed in the default model.
- H+ + HCO3- => carbonate in the cytosol. MAR08749, no gene assigned. Closed in the default model.
- 2 H2O2 => 2 H2O + O2 in the peroxisome. MAR03984 (EC 1.11.1.6), encoded by CAT or ABTB2. PMID 12054464, 1657986.
- H2O2 + methanol => formaldehyde + 2 H2O in the cytosol. MAR04201 (EC 1.11.1.6, 1.11.1.7), encoded by PRDX6 or EPX or CAT or PXDN or PXDNL or LPO. PMID 12054464. Closed in the default model.
- methanol + NAD+ => formaldehyde + H+ + NADH in the cytosol. MAR04202 (EC 1.1.1.244), encoded by ADHFE1 or ADH6 or PTGR3 or ADH1A or ADH7 or ADH1B or ADH5 or ADH4 or ADH1C. Closed in the default model.
- NH4+ => H+ + NH3 in the cytosol. MAR05127, no gene assigned. Closed in the default model.
- NH4+ => H+ + NH3 in the extracellular. MAR05128, no gene assigned. Closed in the default model.
- H2O + triphosphate => H+ + Pi + PPi in the cytosol. MAR05363 (EC 3.6.1.25), no gene assigned. PMID 11278456.
- CO2 + H2O => carbonate in the cytosol. MAR05406 (EC 4.2.1.1), encoded by CA12 or CA2 or CA9 or CA14 or CA6 or CA1 or NAE1 or CA3 or CA4 or CA7 or CA5B or CA5A or CA8 or CA13. PMID 10938543, 11493685, 12713833, 12747791, 14640555, 17259996, 17504134, 17826101, 7011879, 7672338. Closed in the default model.
- H2O + PPi => H+ + 2 Pi in the nucleus. MAR07794, encoded by LHPP or PPA2 or PRUNE1 or PPA1. Closed in the default model.
- H2O + triphosphate => H+ + Pi + PPi in the mitochondria. MAR08617, no gene assigned.
- H+ + HCO3- => carbonate in the mitochondria. MAR08750, no gene assigned. Closed in the default model.
- CO2 + H2O => carbonate in the mitochondria. MAR08751 (EC 4.2.1.1), encoded by CA5B or CA5A. Closed in the default model.
- H2O2 + methanol => formaldehyde + 2 H2O in the lysosome. MAR08752 (EC 1.11.1.7, 1.11.1.8, 1.11.2.2), encoded by MPO or TPO or PRDX6 or EPX or LPO. Closed in the default model.
- H+ + NADPH + ubiquinone => NADP+ + ubiquinol in the cytosol. Thioredoxin (Ubiquinone 10) Reductase (NADPH) (EC 1.8.1.9), encoded by TXNRD1. PMID 12435734, 8577704, 8999974.
- H+ + NADH + ubiquinone => NAD+ + ubiquinol in the cytosol. Thioredoxin (Ubiquinone 10) Reductase (NADH) (EC 1.8.1.9), encoded by TXNRD1. PMID 12435734, 8577704, 8999974.
- 2 ferrocytochrome B5 + 2 H+ + O2 + palmitoyl-CoA => 2 ferricytochrome B5 + 2 H2O + palmitoleoyl-CoA in the cytosol. Steroyl Coenzyme A, Hydrogen-Donor:Oxygen Oxidoreductase Polyunsaturated Fatty Acid Biosynthesis (EC 1.14.19.1), encoded by SCD or SCD5. PMID 15907797, 17530838, 18286258. Closed in the default model.
- 2 ferrocytochrome B5 + 2 H+ + O2 + stearoyl-CoA => 2 ferricytochrome B5 + 2 H2O + oleoyl-CoA in the cytosol. Steroyl Coenzyme A, Hydrogen-Donor:Oxygen Oxidoreductase Polyunsaturated Fatty Acid Biosynthesis (EC 1.14.19.1), encoded by SCD or SCD5. PMID 15907797, 17530838, 18286258. Closed in the default model.
- 3 H2O + 6-[(1S,2R)-1,2-dihydroxy-3-triphosphooxypropyl]-7,8-dihydropterin => dihydroneopterin + 2 H+ + 3 Pi in the extracellular. 2-Amino-4-Hydroxy-6- (Erythro-1, 2, 3-Trihydroxypropyl) Dihydropteridine Triphosphate Phosphohydrolase (Alkaline Optimum) (EC 3.1.3.1), encoded by ALPL. PMID 1730777. Closed in the default model.
- H2O + NAD+ + 3,4-dihydroxymandelaldehyde => 2 H+ + NADH + 3,4-dihydroxymandelate in the mitochondria. 3, 4-Dihydroxymandelaldehyde:NAD+ Oxidoreductase Tyrosine Metabolism (EC 1.2.1.5), encoded by ALDH3B1 or ALDH3A1 or ALDH3B2 or ALDH1A3. PMID 10424772, 11958479, 3466164. Closed in the default model.
- H2O + NADP+ + 3,4-dihydroxymandelaldehyde => 2 H+ + NADPH + 3,4-dihydroxymandelate in the mitochondria. 3, 4-Dihydroxymandelaldehyde:NADP+ Oxidoreductase Tyrosine Metabolism (EC 1.2.1.5), encoded by ALDH3B1 or ALDH3A1 or ALDH3B2 or ALDH1A3. PMID 11790142, 12604221. Closed in the default model.
- H2O + NAD+ + 3-methoxy-4-hydroxyphenylacetaldehyde => 2 H+ + NADH + homovanillate in the mitochondria. 3-Methoxy-4-Hydroxyphenylacetaldehyde:NAD+ Oxidoreductase Tyrosine Metabolism (EC 1.2.1.5), encoded by ALDH3B1 or ALDH3A1 or ALDH3B2 or ALDH1A3. PMID 17379813, 18621017. Closed in the default model.
- H2O + NADP+ + 3-methoxy-4-hydroxyphenylacetaldehyde => 2 H+ + NADPH + homovanillate in the mitochondria. 3-Methoxy-4-Hydroxyphenylacetaldehyde:NADP+ Oxidoreductase Tyrosine Metabolism (EC 1.2.1.5), encoded by ALDH3B1 or ALDH3A1 or ALDH3B2 or ALDH1A3. PMID 1898068. Closed in the default model.
- H2O + NAD+ + 3-methoxy-4-hydroxyphenylglycolaldehyde => 2 H+ + NADH + vanillylmandelate in the mitochondria. 3-Methoxy-4-Hydroxyphenylglycolaldehyde:NAD+ Oxidoreductase Tyrosine Metabolism (EC 1.2.1.5), encoded by ALDH3B1 or ALDH3A1 or ALDH3B2 or ALDH1A3. PMID 17379813, 18621017. Closed in the default model.
- H2O + NADP+ + 3-methoxy-4-hydroxyphenylglycolaldehyde => 2 H+ + NADPH + vanillylmandelate in the mitochondria. 3-Methoxy-4-Hydroxyphenylglycolaldehyde:NADP+ Oxidoreductase Tyrosine Metabolism (EC 1.2.1.5), encoded by ALDH3B1 or ALDH3A1 or ALDH3B2 or ALDH1A3. PMID 17379813, 18621017. Closed in the default model.
- 4 H+ + uroporphyrinogen I <=> 4 CO2 + coproporphyrinogen I in the extracellular. Uroporphyrinogen I Carboxy-Lyase (EC 4.1.1.37), encoded by UROD. PMID 17360334.
- cholesterol + (2E)-hexadecenoyl-CoA => cholesterol-ester-palmn + CoA in the endoplasmic reticulum. Sterol O-Acyltransferase (EC 2.3.1.26), encoded by SOAT1 or SOAT2. PMID 2760547, 7822296, 9242919. Closed in the default model.
- sn-glycerol-3-phosphate + (2E)-hexadecenoyl-CoA => 1-acylglycerol-3P-palmn + CoA in the cytosol. Glycerol-3-Phosphate 1-O-Acyltransferase (EC 2.3.1.15), encoded by GPAT3 or GPAT4. PMID 12573444, 17170135, 17389595. Closed in the default model.
- H2O + GM1 => galactose + GM2 in the extracellular. D-Galactosyl-N-Acetyl-D-Galactosaminyl- (N-Acetylneuraminyl)-D- Galactosyl-D-Glucosylceramide Galactohydrolase (EC 3.2.1.23), encoded by GLB1. PMID 12133002, 4475632, 5810070. Closed in the default model.
- butyryl-CoA + ubiquinone => crotonyl-CoA + ubiquinol in the mitochondria. Acyl-CoA Oxidase (EC 1.3.3.6), encoded by ACOX3 or ACOX1. PMID 17603022, 1774065, 3597357, 6240978, 7876265.
- gamma-linolenoyl-CoA + 4 H+ + 2 malonyl-CoA + 2 NADPH + 2 O2 => 4 CO2 + 2 CoA + dihomo-gamma-linolenoyl-CoA + 2 H2O + 2 NADP+ in the endoplasmic reticulum. Long-Chain-Acyl Coenzyme A Dehydrogenase (EC 2.3.1.86), no gene assigned. Closed in the default model.
- H+ + H2O2 + thiocyanate <=> H2O + hypothiocyanite in the extracellular. Dihydrolipoyl Dehydrogenase (EC 1.8.1.4), encoded by LPO. PMID 11013238, 9665099.
- H2O + beta-casomorphin => isoleucine + beta-casomorphin (1-6) in the extracellular. RE0936E, encoded by ACE2. PMID 10969042, 11815627. Closed in the default model.
- H2O + neocasomorphin => isoleucine + neocasomorphin (1-5) in the extracellular. RE0937E (EC 3.1.6.2), encoded by ACE2. PMID 10969042, 11815627. Closed in the default model.
- H2O + apelin-13 => phenylalanine + apelin-(1-12) in the extracellular. RE0938E, encoded by ACE2. PMID 10969042, 11384769, 11815627. Closed in the default model.
- 3 H2O2 + 2 Cyanosulfurous Acid Anion => 6 H+ + 2 H2O + 2 sulfite + 2 Cyanate in the extracellular. Peroxidase (EC 1.11.1.7), encoded by LPO. PMID 11013238.
- H2O + 2,3-cyclic-UMP <=> H+ + 3-UMP in the extracellular. 2',3'-Cyclic-Nucleotide 3'-Phosphodiesterase (EC 3.1.4.37), encoded by CNP. PMID 12225906.
- 2 H2O + kinetensin => leucine + phenylalanine + kinetensin 1-7 in the extracellular. Chymase (EC 3.4.21.39), encoded by CMA1. PMID 1800960. Closed in the default model.
- H2O + kinetensin => leucine + kinetensin 1-8 in the extracellular. Carboxypeptidase A (EC 3.4.17.1), encoded by CPA1 or CPA2 or CPA5 or CPA6. PMID 1800960. Closed in the default model.
- H2O + neuromedin N => leucine + neuromedin N(1-4) in the extracellular. Carboxypeptidase A (EC 3.4.17.1), encoded by CPA1 or CPA2 or CPA5 or CPA6. PMID 1309362. Closed in the default model.
- H2O + N-acetyl-seryl-aspartyl-lysyl-proline => N-acetyl-seryl-aspartate + lysyl-proline in the extracellular. Peptidyl-Dipeptidase A (EC 3.4.15.1), encoded by ACE2 or ACE. PMID 11244003. Closed in the default model.
- chloride + H+ + H2O2 <=> H2O + hypochlorite in the extracellular. Peroxidase (EC 1.11.1.7), encoded by LPO. PMID 10753880.
- H+ + nitrite + hypochlorite <=> H2O + nitryl-chloride in the extracellular. Peroxidase (EC 1.11.1.7), encoded by LPO. PMID 9450756.
- H2O + gamma-CEHC-glucuronide <=> H+ + glucuronate + gamma-carboxyethyl-hydroxychroman in the extracellular. Beta-Glucuronidase (EC 3.2.1.31), encoded by KL. PMID 10191290.
- H2O + alpha-CEHC-glucuronide => H+ + glucuronate + 3-carboxy-alpha-chromanol in the extracellular. Beta-Glucuronidase (EC 3.2.1.31), encoded by KL. PMID 10191290, 10690708, 11087858, 11818531. Closed in the default model.
- PAPS + P-Cresol => PAP + P-Cresol Sulfate in the cytosol. P-Cresol Sulfate Formation from P-Cresol, encoded by SULT1A1. PMID 19667173, 22306194. Closed in the default model.
- H+ + OAA => CO2 + pyruvate in the cytosol. Oxaloacetate Decarboxylase, no gene assigned. Closed in the default model.
- de-Fuc form of PA6 (wo peptide linkage) [cytosol] => de-Fuc form of PA6 (wo peptide linkage) [lysosome]. Transport of De-Fuc Form of Pa6, Lysosomal, no gene assigned. Closed in the default model.
- dADP + H2O + oxidized thioredoxin => ADP + thioredoxin in the mitochondria. 2-Deoxyuridine 5-Diphosphate:Oxidized-Thioredoxin 2-Oxidoreductase (EC 1.17.4.1), encoded by (RRM2B and TXN2 and RRM1 and RRM2) or (RRM2B and TXN and RRM1 and RRM2). PMID 5553404, 5671058.
- NADP+ + thioredoxin => H+ + NADPH + oxidized thioredoxin in the mitochondria. NADPH:Oxidized-Thioredoxin Oxidoreductase (EC 1.8.1.9), encoded by TXNRD2 or TXNRD1. PMID 5553404, 5671058.
- dGDP + H2O + oxidized thioredoxin => GDP + thioredoxin in the mitochondria. 2-Deoxyuridine 5-Diphosphate:Oxidized-Thioredoxin 2-Oxidoreductase (EC 1.17.4.1), encoded by (RRM2B and TXN2 and RRM1 and RRM2) or (RRM2B and TXN and RRM1 and RRM2). PMID 5553404, 5671058.

Genes: CA12, CA2, CA9, CA14, CA6, CA1, NAE1, CA3, CA4, CA7, CA5B, CA5A, CA8, CA13, CAT, ABTB2, PRDX6, EPX, PXDN, PXDNL, LPO, ADHFE1, ADH6, PTGR3, ADH1A, ADH7, ADH1B, ADH5, ADH4, ADH1C, LHPP, PPA2, PRUNE1, PPA1, MPO, TPO, TXNRD1, SCD, SCD5, ALPL, ALDH3B1, ALDH3A1, ALDH3B2, ALDH1A3, UROD, SOAT1, SOAT2, GPAT3, GPAT4, GLB1, RRM2B, TXN2, RRM1, RRM2, TXN, TXNRD2, ACOX3, ACOX1, ACE2, CNP, CMA1, CPA1, CPA2, CPA5, CPA6, ACE, KL, SULT1A1